Propanoate metabolism in Prochlorococcus marinus str. MIT 9312
Subsystem of KBase model GCF_000012645.1, a genome-scale metabolic model of Prochlorococcus marinus str. MIT 9312. It holds 3 reactions and 1 gene.
The model file names no subsystems; reactions are grouped by the subsystem or pathway that their identifiers have in BiGG, VMH, KEGG or MetaCyc, so a group may be only a fragment of its pathway.

1. ATP:propanoate adenylyltransferase, EC 6.2.1.1, 6.2.1.17
   PPi + Propionyladenylate → ATP + Propionate  (cytosol)
   Genes: PMT9312_RS03175

2. Propanoate:CoA ligase (ADP-forming), EC 6.2.1.13
   ATP + CoA + Propionate ⇌ ADP + Phosphate + Propionyl-CoA  (cytosol)
   Genes: PMT9312_RS03175

3. Propionyladenylate:CoA propionyltransferase, EC 6.2.1.1, 6.2.1.17
   CoA + Propionyladenylate → AMP + H+ + Propionyl-CoA  (cytosol)
   Genes: PMT9312_RS03175